# Amino sugar and nucleotide sugar metabolism - Pectobacterium atrosepticum 21A
KEGG pathway pato00520
Organism: Pectobacterium atrosepticum 21A (Prokaryotes > Bacteria > Enterobacteria > Pectobacterium)
Projected from a reference pathway through KEGG orthologs, so not all of it need apply to this organism.
Class: Metabolism > Glycan biosynthesis and metabolism

UDP-MurNAc biosynthesis, Fru-6P => UDP-MurNAc (module M00995, complete in this genome):
1) D-Fructose 6-phosphate => D-Glucosamine 6-phosphate. L-Glutamine + D-Fructose 6-phosphate <=> L-Glutamate + D-Glucosamine 6-phosphate (R00768, EC 2.6.1.16). Catalysed by glutamine---fructose-6-phosphate transaminase (isomerizing): glmS (GZ59_46070).
2) D-Glucosamine 6-phosphate <=> alpha-D-Glucosamine 1-phosphate. alpha-D-Glucosamine 1-phosphate <=> D-Glucosamine 6-phosphate (R02060, EC 5.4.2.10). Catalysed by phosphoglucosamine mutase: mrsA (GZ59_06040).
3) alpha-D-Glucosamine 1-phosphate => N-Acetyl-alpha-D-glucosamine 1-phosphate. Acetyl-CoA + alpha-D-Glucosamine 1-phosphate <=> CoA + N-Acetyl-alpha-D-glucosamine 1-phosphate (R05332, EC 2.3.1.157). Catalysed by bifunctional UDP-N-acetylglucosamine pyrophosphorylase / glucosamine-1-phosphate N-acetyltransferase: glmU (GZ59_46080).
4) N-Acetyl-alpha-D-glucosamine 1-phosphate => UDP-N-acetyl-alpha-D-glucosamine. UTP + N-Acetyl-alpha-D-glucosamine 1-phosphate <=> Diphosphate + UDP-N-acetyl-alpha-D-glucosamine (R00416, EC 2.7.7.23). Catalysed by bifunctional UDP-N-acetylglucosamine pyrophosphorylase / glucosamine-1-phosphate N-acetyltransferase: glmU.
5) UDP-N-acetyl-alpha-D-glucosamine => UDP-N-acetyl-3-(1-carboxyvinyl)-D-glucosamine. Phosphoenolpyruvate + UDP-N-acetyl-alpha-D-glucosamine <=> UDP-N-acetyl-3-(1-carboxyvinyl)-D-glucosamine + Orthophosphate (R00660, EC 2.5.1.7). Catalysed by UDP-N-acetylglucosamine 1-carboxyvinyltransferase: murA (GZ59_03330).
6) UDP-N-acetyl-3-(1-carboxyvinyl)-D-glucosamine => UDP-N-acetylmuramate. UDP-N-acetylmuramate + NAD+ <=> UDP-N-acetyl-3-(1-carboxyvinyl)-D-glucosamine + NADH + H+ (R03191, EC 1.3.1.98). Catalysed by UDP-N-acetylmuramate dehydrogenase: murB (GZ59_02310). Alternatively: UDP-N-acetylmuramate + NADP+ <=> UDP-N-acetyl-3-(1-carboxyvinyl)-D-glucosamine + NADPH + H+ (R03192, EC 1.3.1.98). Catalysed by UDP-N-acetylmuramate dehydrogenase: murB.

UDP-Glc biosynthesis, Glc => UDP-Glc (module M00549, complete in this genome):
1) alpha-D-Glucose => alpha-D-Glucose 6-phosphate. ATP + alpha-D-Glucose <=> ADP + alpha-D-Glucose 6-phosphate (R01786, EC 2.7.1.2). Catalysed by glucokinase: glk (GZ59_14370).
2) alpha-D-Glucose 6-phosphate <=> D-Glucose 1-phosphate. D-Glucose 1-phosphate <=> alpha-D-Glucose 6-phosphate (R00959, EC 5.4.2.2). Catalysed by phosphoglucomutase: pgm (GZ59_13690).
3) D-Glucose 1-phosphate <=> UDP-glucose. UTP + D-Glucose 1-phosphate <=> Diphosphate + UDP-glucose (R00289, EC 2.7.7.9). Catalysed by UTP--glucose-1-phosphate uridylyltransferase: galU (GZ59_22330), galF (GZ59_14820).

GDP-Man biosynthesis, Fru-6P => GDP-Man (module M01000, complete in this genome):
1) D-Fructose 6-phosphate <=> D-Mannose 6-phosphate. D-Mannose 6-phosphate <=> D-Fructose 6-phosphate (R00772, EC 5.3.1.8). Catalysed by mannose-6-phosphate isomerase: manA (GZ59_22990).
2) D-Mannose 6-phosphate <=> D-Mannose 1-phosphate (R01818, EC 5.4.2.8). Catalysed by phosphomannomutase: rfbK (GZ59_14780).
3) D-Mannose 1-phosphate <=> GDP-mannose. GTP + D-Mannose 1-phosphate <=> Diphosphate + GDP-mannose (R00885, EC 2.7.7.13). Catalysed by mannose-1-phosphate guanylyltransferase: rfbM (GZ59_14770).

UDP-Gal biosynthesis, Gal => UDP-Gal (module M00554, complete in this genome):
1) alpha-D-Galactose => alpha-D-Galactose 1-phosphate. ATP + alpha-D-Galactose <=> ADP + alpha-D-Galactose 1-phosphate (R01092, EC 2.7.1.6). Catalysed by galactokinase: galK (GZ59_31800).
2) alpha-D-Galactose 1-phosphate <=> UDP-alpha-D-galactose. UDP-glucose + alpha-D-Galactose 1-phosphate <=> D-Glucose 1-phosphate + UDP-alpha-D-galactose (R00955, EC 2.7.7.12). Catalysed by UDPglucose--hexose-1-phosphate uridylyltransferase: galT (GZ59_31810).

UDP-Xyl/L-Ara biosynthesis, UDP-Glc => UDP-Xyl => UDP-L-Ala (module M00997, partly present):
1) UDP-glucose => UDP-glucuronate. UDP-glucose + H2O + 2 NAD+ <=> UDP-glucuronate + 2 NADH + 2 H+ (R00286, EC 1.1.1.22). Catalysed by UDPglucose 6-dehydrogenase: ugd (GZ59_31570).
2) UDP-glucuronate => UDP-D-xylose. UDP-glucuronate <=> UDP-D-xylose + CO2 (R01384, EC 4.1.1.35). Catalysed by UDP-glucuronate decarboxylase: GZ59_14690.
3) UDP-D-xylose <=> UDP-L-arabinose. Reaction R01473. No gene is listed for this step.

Further reactions:
* 1,6-Anhydro-N-acetyl-beta-muramate => N-Acetylmuramic acid 6-phosphate. ATP + 1,6-Anhydro-N-acetyl-beta-muramate + H2O <=> ADP + N-Acetylmuramic acid 6-phosphate (R12755, EC 2.7.1.170). Catalysed by anhydro-N-acetylmuramic acid kinase: GZ59_26660.
* N-Acetyl-D-glucosamine => N-Acetyl-D-glucosamine 6-phosphate. ATP + N-Acetyl-D-glucosamine <=> ADP + N-Acetyl-D-glucosamine 6-phosphate (R01201, EC 2.7.1.59). Catalysed by N-acetylglucosamine kinase: GZ59_27770.
* UDP-glucose <=> UDP-alpha-D-galactose (R00291, EC 5.1.3.2). Catalysed by UDP-glucose 4-epimerase: galE (GZ59_14250).
* D-Glucosamine 6-phosphate => D-Fructose 6-phosphate. D-Glucosamine 6-phosphate + H2O <=> D-Fructose 6-phosphate + Ammonia (R00765, EC 3.5.99.6). Catalysed by glucosamine-6-phosphate deaminase: nagB (GZ59_13590).
* UDP-N-acetyl-alpha-D-glucosamine <=> UDP-N-acetyl-D-mannosamine (R00420, EC 5.1.3.14). Catalysed by UDP-N-acetylglucosamine 2-epimerase (non-hydrolysing): GZ59_42720.
* N-Acetyl-D-glucosamine 6-phosphate => D-Glucosamine 6-phosphate. N-Acetyl-D-glucosamine 6-phosphate + H2O <=> D-Glucosamine 6-phosphate + Acetate (R02059, EC 3.5.1.25). Catalysed by N-acetylglucosamine-6-phosphate deacetylase: nagA (GZ59_13580).
* N-Acetyl-D-glucosamine => N-Acetyl-D-glucosamine 6-phosphate. Protein N(pi)-phospho-L-histidine + N-Acetyl-D-glucosamine <=> Protein histidine + N-Acetyl-D-glucosamine 6-phosphate (R05199, EC 2.7.1.193). Catalysed by sugar PTS system EIIA component: crr (GZ59_08280); N-acetylglucosamine PTS system EIICBA or EIICB component: nagE (GZ59_13600).
* D-Glucosamine => D-Glucosamine 6-phosphate. ATP + D-Glucosamine <=> ADP + D-Glucosamine 6-phosphate (R01961, EC 2.7.1.8). Catalysed by glucosamine kinase: GZ59_37500, GZ59_37490.
* Chitobiose => N-Acetyl-D-glucosamine. Chitobiose + H2O <=> 2 N-Acetyl-D-glucosamine (R00022, EC 3.2.1.52). Catalysed by beta-N-acetylhexosaminidase: nagZ (GZ59_27890), GZ59_42160.
* N-Acetylmuramic acid 6-phosphate <=> N-Acetyl-D-glucosamine 6-phosphate. (R)-Lactate + N-Acetyl-D-glucosamine 6-phosphate <=> N-Acetylmuramic acid 6-phosphate + H2O (R08555, EC 4.2.1.126). Catalysed by N-acetylmuramic acid 6-phosphate etherase: GZ59_32790.
* N-Acetylmuramate => N-Acetylmuramic acid 6-phosphate. N-Acetylmuramate + Protein N(pi)-phospho-L-histidine <=> N-Acetylmuramic acid 6-phosphate + Protein histidine (R08559, EC 2.7.1.192). Catalysed by sugar PTS system EIIA component: crr.
* alpha-D-Glucose 6-phosphate <=> beta-D-Fructose 6-phosphate (R02740, EC 5.3.1.9). Catalysed by glucose-6-phosphate isomerase: pgi (GZ59_39780).
* alpha-D-Glucose 6-phosphate <=> D-Fructose 6-phosphate (R13199, EC 5.3.1.9). Catalysed by glucose-6-phosphate isomerase: pgi.
* D-Glucose 1-phosphate <=> ADP-glucose. ATP + D-Glucose 1-phosphate <=> Diphosphate + ADP-glucose (R00948, EC 2.7.7.27). Catalysed by glucose-1-phosphate adenylyltransferase: glgC (GZ59_42050).
* D-Glucose 1-phosphate <=> CDP-glucose. CTP + D-Glucose 1-phosphate <=> Diphosphate + CDP-glucose (R00956, EC 2.7.7.33). Catalysed by glucose-1-phosphate cytidylyltransferase: rfbF (GZ59_14610).
* 1,4-beta-D-Xylan => D-Xylose. D-Xylose + 1,4-beta-D-Xylan <=> 1,4-beta-D-Xylan + H2O (R01433, EC 3.2.1.37). Catalysed by xylan 1,4-beta-xylosidase: GZ59_38460.
* D-Mannose => D-Mannose 6-phosphate. Protein N(pi)-phospho-L-histidine + D-Mannose <=> Protein histidine + D-Mannose 6-phosphate (R02630, EC 2.7.1.191). Catalysed by mannose PTS system EIIAB component: manX (GZ59_21730); mannose PTS system EIIC component: manY (GZ59_21720); mannose PTS system EIID component: manZ (GZ59_21710).
* D-Fructose => D-Fructose 6-phosphate. ATP + D-Fructose <=> ADP + D-Fructose 6-phosphate (R00760, EC 2.7.1.4). Catalysed by fructokinase: GZ59_11340, scrK (GZ59_03950).
* D-Glucose => alpha-D-Glucose 6-phosphate. Protein N(pi)-phospho-L-histidine + D-Glucose <=> Protein histidine + alpha-D-Glucose 6-phosphate (R02738, EC 2.7.1.199). Catalysed by sugar PTS system EIIA component: crr; glucose PTS system EIICB or EIICBA component: ptsG (GZ59_27960); maltose/glucose PTS system EIICB component: GZ59_32400.

Other genes on the map:
* wecC (GZ59_42710): UDP-N-acetyl-D-mannosamine dehydrogenase [K02472; EC 1.1.1.336]
* GZ59_31540: putative formyl transferase [K10011; EC 2.1.2.13, 1.1.1.305]
* GZ59_31560: putative lipopolysaccharide biosynthesis protein [K07806; EC 2.6.1.87]
* GZ59_31550: putative glycosyl transferase [K10012; EC 2.4.2.53]
* GZ59_31530: hypothetical protein [K13014; EC 3.5.1.-]
* rfbG (GZ59_14620): CDP-glucose 4,6-dehydratase [K01709; EC 4.2.1.45]
* rfbH (GZ59_14630): CDP-4-keto-6-deoxy-D-glucose-3-dehydratase [K12452; EC 1.17.1.1]
* rfbI (GZ59_14600): CDP-6-deoxy-L-threo-D-glycero-4-hexulose-3-dehydrase reductase [K00523; EC 1.17.1.1]

Modules complete in this genome:
* UDP-Glc biosynthesis, Glc => UDP-Glc (M00549)
* UDP-Gal biosynthesis, Gal => UDP-Gal (M00554)
* UDP-GlcNAc biosynthesis, prokaryotes, Fru-6P => UDP-GlcNAc (M00909)
* UDP-MurNAc biosynthesis, Fru-6P => UDP-MurNAc (M00995)
* GDP-Man biosynthesis, Fru-6P => GDP-Man (M01000)
